Pathway: Carbon metabolism - Idiomarina loihiensis L2TR
KEGG pathway ilo01200
Organism: Idiomarina loihiensis L2TR (Prokaryotes > Bacteria > other Gammaproteobacteria > Idiomarina)
The steps and any description are KEGG's general ones. This genome's genes are matched to them by orthology.
Class: Pathway map

Carbon metabolism is the most basic aspect of life. This map presents an overall view of central carbon metabolism, where the number of carbons is shown for each compound denoted by a circle, excluding a cofactor (CoA, CoM, THF, or THMPT) that is replaced by an asterisk. The map contains carbon utilization pathways of glycolysis (map00010), pentose phosphate pathway (map00030), and citrate cycle (map00020), and six known carbon fixation pathways (map00710 and map00720) as well as some pathways of methane metabolism (map00680). The six carbon fixation pathways are: (1) reductive pentose phosphate cycle (Calvin cycle) in plants and cyanobacteria that perform oxygenic photosynthesis, (2) reductive citrate cycle in photosynthetic green sulfur bacteria and some chemolithoautotrophs, (3) 3-hydroxypropionate bi-cycle in photosynthetic green nonsulfur bacteria, two variants of 4-hydroxybutyrate pathways in Crenarchaeota called (4) hydroxypropionate-hydroxybutyrate cycle and (5) dicarboxylate-hydroxybutyrate cycle, and (6) reductive acetyl-CoA pathway in methanogenic bacteria.

## Citrate cycle (TCA cycle, Krebs cycle) (module M00009, complete in this genome)
Step 1: Acetyl-CoA + Oxaloacetate <=> Citrate. Citrate + CoA <=> Acetyl-CoA + H2O + Oxaloacetate (R00351, EC 2.3.3.1, 2.3.3.5). Catalysed by citrate synthase: gltA (IL1508); 2-methylcitrate synthase: prpC (IL1426).
Step 2: Citrate => Isocitrate. Citrate <=> cis-Aconitate + H2O (R01325, EC 4.2.1.3). Catalysed by aconitate hydratase: acnA (IL1533); aconitate hydratase 2 / 2-methylisocitrate dehydratase: acnB (IL0468). Then: Isocitrate <=> cis-Aconitate + H2O (R01900, EC 4.2.1.3). Catalysed by aconitate hydratase: acnA; aconitate hydratase 2 / 2-methylisocitrate dehydratase: acnB. Alternatively: Citrate <=> Isocitrate (R01324, EC 4.2.1.3). Catalysed by aconitate hydratase: acnA; aconitate hydratase 2 / 2-methylisocitrate dehydratase: acnB.
Step 3: Isocitrate => 2-Oxoglutarate. Isocitrate + NADP+ <=> Oxalosuccinate + NADPH + H+ (R01899, EC 1.1.1.42). Catalysed by isocitrate dehydrogenase: IL1433. Then: Oxalosuccinate <=> 2-Oxoglutarate + CO2 (R00268, EC 1.1.1.42). Catalysed by isocitrate dehydrogenase: IL1433. Alternatively: Isocitrate + NADP+ <=> 2-Oxoglutarate + CO2 + NADPH + H+ (R00267, EC 1.1.1.42). Catalysed by isocitrate dehydrogenase: IL1433. Alternatively: Isocitrate + NAD+ <=> 2-Oxoglutarate + CO2 + NADH + H+ (R00709, EC 1.1.1.41). Catalysed by isocitrate dehydrogenase (NAD+): IL0861.
Step 4: 2-Oxoglutarate + Enzyme N6-(lipoyl)lysine => [Dihydrolipoyllysine-residue succinyltransferase] S-succinyldihydrolipoyllysine. 2-Oxoglutarate + Thiamin diphosphate <=> 3-Carboxy-1-hydroxypropyl-ThPP + CO2 (R00621, EC 1.2.4.2). Catalysed by 2-oxoglutarate dehydrogenase E1 component: sucA (IL1503). Then: 3-Carboxy-1-hydroxypropyl-ThPP + Enzyme N6-(lipoyl)lysine <=> [Dihydrolipoyllysine-residue succinyltransferase] S-succinyldihydrolipoyllysine + Thiamin diphosphate (R03316, EC 1.2.4.2). Catalysed by 2-oxoglutarate dehydrogenase E1 component: sucA. Alternatively: 2-Oxoglutarate + Enzyme N6-(lipoyl)lysine <=> [Dihydrolipoyllysine-residue succinyltransferase] S-succinyldihydrolipoyllysine + CO2 (R01700, EC 1.2.4.2). Catalysed by 2-oxoglutarate dehydrogenase E1 component: sucA.
Step 5: [Dihydrolipoyllysine-residue succinyltransferase] S-succinyldihydrolipoyllysine => Succinyl-CoA + Enzyme N6-(dihydrolipoyl)lysine. Succinyl-CoA + Enzyme N6-(dihydrolipoyl)lysine <=> CoA + [Dihydrolipoyllysine-residue succinyltransferase] S-succinyldihydrolipoyllysine (R02570, EC 2.3.1.61). Catalysed by 2-oxoglutarate dehydrogenase E2 component (dihydrolipoamide succinyltransferase): sucB (IL1502).
Step 6: Enzyme N6-(dihydrolipoyl)lysine => Enzyme N6-(lipoyl)lysine. Enzyme N6-(dihydrolipoyl)lysine + NAD+ <=> Enzyme N6-(lipoyl)lysine + NADH + H+ (R07618, EC 1.8.1.4). Catalysed by dihydrolipoyl dehydrogenase: lpd (IL0460).
Step 7: Succinyl-CoA <=> Succinate. ATP + Succinate + CoA <=> ADP + Orthophosphate + Succinyl-CoA (R00405, EC 6.2.1.5). Catalysed by succinyl-CoA synthetase alpha subunit: sucD (IL1500); succinyl-CoA synthetase beta subunit: sucC (IL1501).
Step 8: Succinate <=> Fumarate. Quinone + Succinate <=> Hydroquinone + Fumarate (R02164, EC 1.3.5.1). Catalysed by succinate dehydrogenase flavoprotein subunit: sdhA (IL1505); succinate dehydrogenase iron-sulfur subunit: sdhB (IL1504); succinate dehydrogenase cytochrome b subunit: sdhC (IL1507); succinate dehydrogenase membrane anchor subunit: sdhD (IL1506).
Step 9: Fumarate <=> (S)-Malate. (S)-Malate <=> Fumarate + H2O (R01082, EC 4.2.1.2). Catalysed by fumarate hydratase, class I: fumB (IL1705); fumarate hydratase, class II: fumC (IL0937).
Step 10: (S)-Malate <=> Oxaloacetate. (S)-Malate + NAD+ <=> Oxaloacetate + NADH + H+ (R00342, EC 1.1.1.37). Catalysed by malate dehydrogenase: mdh (IL0472).

## Methylcitrate cycle (module M00982, complete in this genome)
Step 1: Oxaloacetate + Propanoyl-CoA <=> 2-Methylcitrate. 2-Methylcitrate + CoA <=> Propanoyl-CoA + Oxaloacetate + H2O (R00931, EC 2.3.3.5). Catalysed by 2-methylcitrate synthase: prpC.
Step 2: 2-Methylcitrate => 2-Methyl-trans-aconitate. 2-Methylcitrate <=> 2-Methyl-trans-aconitate + H2O (R11263, EC 4.2.1.117). Catalysed by 2-methylcitrate dehydratase (2-methyl-trans-aconitate forming): IL1425.
Step 3: 2-Methyl-trans-aconitate <=> (Z)-But-2-ene-1,2,3-tricarboxylate (R11264, EC 5.3.3.-). Catalysed by 2-methylaconitate isomerase: IL1424.
  Alternative to steps 2-3: 2-Methylcitrate => (Z)-But-2-ene-1,2,3-tricarboxylate. 2-Methylcitrate <=> (Z)-But-2-ene-1,2,3-tricarboxylate + H2O (R04424, EC 4.2.1.79). Catalysed by 2-methylcitrate dehydratase: prpD (IL1332).
Step 4: (Z)-But-2-ene-1,2,3-tricarboxylate <=> (2S,3R)-3-Hydroxybutane-1,2,3-tricarboxylate. (2S,3R)-3-Hydroxybutane-1,2,3-tricarboxylate <=> (Z)-But-2-ene-1,2,3-tricarboxylate + H2O (R04425, EC 4.2.1.99). Catalysed by aconitate hydratase 2 / 2-methylisocitrate dehydratase: acnB; aconitate hydratase A / 2-methylisocitrate dehydratase: acnA.
Step 5: (2S,3R)-3-Hydroxybutane-1,2,3-tricarboxylate <=> Succinate. (2S,3R)-3-Hydroxybutane-1,2,3-tricarboxylate <=> Pyruvate + Succinate (R00409, EC 4.1.3.30). Catalysed by isocitrate/methylisocitrate lyase: aceA (IL0608); methylisocitrate lyase: prpB (IL1427).
Step 6: Succinate <=> Fumarate. Reaction R02164 (sdhA, sdhB, sdhC, sdhD), as in step 8 of module M00009.
Step 7: Fumarate <=> (S)-Malate. Reaction R01082 (fumB, fumC), as in step 9 of module M00009.
Step 8: (S)-Malate <=> Oxaloacetate. Reaction R00342 (mdh), as in step 10 of module M00009.

## Glycolysis, core module involving three-carbon compounds (module M00002, complete in this genome)
Step 1: Glycerone phosphate <=> D-Glyceraldehyde 3-phosphate. D-Glyceraldehyde 3-phosphate <=> Glycerone phosphate (R01015, EC 5.3.1.1). Catalysed by triosephosphate isomerase (TIM): tpiA (IL0972).
Step 2: D-Glyceraldehyde 3-phosphate <=> 3-Phospho-D-glyceroyl phosphate. D-Glyceraldehyde 3-phosphate + Orthophosphate + NAD+ <=> 3-Phospho-D-glyceroyl phosphate + NADH + H+ (R01061, EC 1.2.1.12). Catalysed by glyceraldehyde 3-phosphate dehydrogenase (phosphorylating): gapC (IL1266).
Step 3: 3-Phospho-D-glyceroyl phosphate <=> 3-Phospho-D-glycerate. ATP + 3-Phospho-D-glycerate <=> ADP + 3-Phospho-D-glyceroyl phosphate (R01512, EC 2.7.2.3). Catalysed by phosphoglycerate kinase: pgk (IL2212).
Step 4: 3-Phospho-D-glycerate <=> 2-Phospho-D-glycerate. 2-Phospho-D-glycerate <=> 3-Phospho-D-glycerate (R01518, EC 5.4.2.12). Catalysed by 2,3-bisphosphoglycerate-independent phosphoglycerate mutase: IL0233.
Step 5: 2-Phospho-D-glycerate <=> Phosphoenolpyruvate. 2-Phospho-D-glycerate <=> Phosphoenolpyruvate + H2O (R00658, EC 4.2.1.11). Catalysed by enolase 1/2/3: IL0772.
Step 6: Phosphoenolpyruvate => Pyruvate. ATP + Pyruvate <=> ADP + Phosphoenolpyruvate (R00200, EC 2.7.1.40). Catalysed by pyruvate kinase: pykA (IL1263).

## Glyoxylate cycle (module M00012, complete in this genome)
Step 1: Acetyl-CoA + Oxaloacetate <=> Citrate. Reaction R00351 (gltA, prpC), as in step 1 of module M00009.
Step 2: Citrate => cis-Aconitate. Reaction R01325 (acnA, acnB), as in step 2 of module M00009.
Step 3: cis-Aconitate => Isocitrate. Reaction R01900 (acnA, acnB), as in step 2 of module M00009.
Step 4: Isocitrate => Glyoxylate. Isocitrate <=> Succinate + Glyoxylate (R00479, EC 4.1.3.1). Catalysed by isocitrate/methylisocitrate lyase: aceA.
Step 5: Acetyl-CoA + Glyoxylate <=> (S)-Malate. (S)-Malate + CoA <=> Acetyl-CoA + H2O + Glyoxylate (R00472, EC 2.3.3.9). Catalysed by malate synthase: aceB (IL0609).
Step 6: (S)-Malate <=> Oxaloacetate. Reaction R00342 (mdh), as in step 10 of module M00009.

## Glycine cleavage system (module M00621, complete in this genome)
Step 1: Glycine + Lipoylprotein <=> [Protein]-S8-aminomethyldihydrolipoyllysine + CO2 (R03425, EC 1.4.4.2). Catalysed by glycine cleavage system P protein (glycine dehydrogenase): gcvP_1_2 (IL2092).
Step 2: [Protein]-S8-aminomethyldihydrolipoyllysine + Tetrahydrofolate <=> Dihydrolipoylprotein + 5,10-Methylenetetrahydrofolate + Ammonia (R04125, EC 2.1.2.10). Catalysed by glycine cleavage system T protein (aminomethyltransferase): gcvT (IL2094).
Step 3: Dihydrolipoylprotein => Lipoylprotein. Dihydrolipoylprotein + NAD+ <=> Lipoylprotein + NADH + H+ (R03815, EC 1.8.1.4). Catalysed by dihydrolipoyl dehydrogenase: lpd.
Step 4: From the substrate of step 2: Glycine + Tetrahydrofolate => Ammonia + 5,10-Methylenetetrahydrofolate. Glycine + Tetrahydrofolate + NAD+ <=> 5,10-Methylenetetrahydrofolate + Ammonia + CO2 + NADH + H+ (R01221, EC 1.4.1.27). Catalysed by glycine cleavage system P protein (glycine dehydrogenase): gcvP_1_2; dihydrolipoyl dehydrogenase: lpd; glycine cleavage system T protein (aminomethyltransferase): gcvT; glycine cleavage system H protein: gcvH (IL2093).

## Serine biosynthesis, glycerate-3P => serine (module M00020, complete in this genome)
Step 1: 3-Phospho-D-glycerate => 3-Phosphonooxypyruvate. 3-Phospho-D-glycerate + NAD+ <=> 3-Phosphonooxypyruvate + NADH + H+ (R01513, EC 1.1.1.95). Catalysed by D-3-phosphoglycerate dehydrogenase / 2-oxoglutarate reductase: serA (IL2104).
Step 2: 3-Phosphonooxypyruvate => O-Phospho-L-serine. O-Phospho-L-serine + 2-Oxoglutarate <=> 3-Phosphonooxypyruvate + L-Glutamate (R04173, EC 2.6.1.52). Catalysed by phosphoserine aminotransferase: serC (IL1359).
Step 3: O-Phospho-L-serine => L-Serine. O-Phospho-L-serine + H2O <=> L-Serine + Orthophosphate (R00582, EC 3.1.3.3). Catalysed by phosphoserine phosphatase: serB_2 (IL1876).

## Cysteine biosynthesis, serine => cysteine (module M00021, complete in this genome)
Step 1: L-Serine => O-Acetyl-L-serine. L-Serine + Acetyl-CoA <=> O-Acetyl-L-serine + CoA (R00586, EC 2.3.1.30). Catalysed by serine O-acetyltransferase: cysE (IL0031).
Step 2: O-Acetyl-L-serine + Hydrogen sulfide => L-Cysteine. O-Acetyl-L-serine + Hydrogen sulfide <=> L-Cysteine + Acetate (R00897, EC 2.5.1.47). Catalysed by cysteine synthase: cysK (IL2163).

## Reductive pentose phosphate cycle (Calvin cycle) (module M00165, partly present)
Step 1: CO2 + D-Ribulose 1,5-bisphosphate => 3-Phospho-D-glycerate. Reaction R00024. No gene is listed for this step.
Step 2: 3-Phospho-D-glycerate <=> 3-Phospho-D-glyceroyl phosphate. Reaction R01512 (pgk), as in step 3 of module M00002.
Step 3: 3-Phospho-D-glyceroyl phosphate <=> D-Glyceraldehyde 3-phosphate. Reaction R01061 (gapC), as in step 2 of module M00002.
Step 4: D-Glyceraldehyde 3-phosphate <=> Glycerone phosphate. Reaction R01015 (tpiA), as in step 1 of module M00002.
Step 5: D-Glyceraldehyde 3-phosphate + Glycerone phosphate <=> D-Fructose 1,6-bisphosphate. D-Fructose 1,6-bisphosphate <=> Glycerone phosphate + D-Glyceraldehyde 3-phosphate (R01068, EC 4.1.2.13). Catalysed by fructose-bisphosphate aldolase, class II: gatY (IL2211).
Step 6: D-Fructose 1,6-bisphosphate => D-Fructose 6-phosphate. D-Fructose 1,6-bisphosphate + H2O <=> D-Fructose 6-phosphate + Orthophosphate (R00762, EC 3.1.3.11). Catalysed by fructose-1,6-bisphosphatase I: fbp (IL2262).
Step 7: D-Fructose 6-phosphate + D-Glyceraldehyde 3-phosphate <=> D-Erythrose 4-phosphate + D-Xylulose 5-phosphate (R01067, EC 2.2.1.1). Catalysed by transketolase: tktA (IL2214).
Step 8: D-Erythrose 4-phosphate + Glycerone phosphate => Sedoheptulose 1,7-bisphosphate. Sedoheptulose 1,7-bisphosphate <=> Glycerone phosphate + D-Erythrose 4-phosphate (R01829, EC 4.1.2.13). Catalysed by fructose-bisphosphate aldolase, class II: gatY.
Step 9: From the product of step 7: D-Erythrose 4-phosphate + D-Fructose 6-phosphate <=> Sedoheptulose 7-phosphate + D-Glyceraldehyde 3-phosphate. Reaction R08575. No gene is listed for this step.
Step 10: From the product of step 8: Sedoheptulose 1,7-bisphosphate => Sedoheptulose 7-phosphate. Reaction R01845. No gene is listed for this step.
Step 11: Sedoheptulose 7-phosphate + D-Glyceraldehyde 3-phosphate <=> D-Ribose 5-phosphate + D-Xylulose 5-phosphate (R01641, EC 2.2.1.1). Catalysed by transketolase: tktA.
Step 12: D-Ribose 5-phosphate <=> D-Ribulose 5-phosphate (R01056, EC 5.3.1.6). Catalysed by ribose 5-phosphate isomerase A: rpiA (IL2103).
Step 13: From the product of step 11: D-Xylulose 5-phosphate <=> D-Ribulose 5-phosphate. D-Ribulose 5-phosphate <=> D-Xylulose 5-phosphate (R01529, EC 5.1.3.1). Catalysed by ribulose-phosphate 3-epimerase: IL2324.
Step 14: D-Ribulose 5-phosphate => D-Ribulose 1,5-bisphosphate. Reaction R01523. No gene is listed for this step.

## Glycolysis (Embden-Meyerhof pathway), glucose => pyruvate (module M00001, partly present)
Step 1: alpha-D-Glucose => alpha-D-Glucose 6-phosphate. Reaction R01786 or R02189 or R09085. No gene is listed for this step.
Step 2: alpha-D-Glucose 6-phosphate <=> D-Fructose 6-phosphate (R13199, EC 5.3.1.9). Catalysed by glucose-6-phosphate isomerase: pgi (IL0570).
Step 3: D-Fructose 6-phosphate => D-Fructose 1,6-bisphosphate. ATP + D-Fructose 6-phosphate <=> ADP + D-Fructose 1,6-bisphosphate (R00756, EC 2.7.1.11). Catalysed by 6-phosphofructokinase 1: pfkA (IL1211).
Step 4: D-Fructose 1,6-bisphosphate <=> Glycerone phosphate + D-Glyceraldehyde 3-phosphate. Reaction R01068 (gatY), as in step 5 of module M00165.
Step 5: Glycerone phosphate <=> D-Glyceraldehyde 3-phosphate. Reaction R01015 (tpiA), as in step 1 of module M00002.
Step 6: D-Glyceraldehyde 3-phosphate <=> 3-Phospho-D-glyceroyl phosphate. Reaction R01061 (gapC), as in step 2 of module M00002.
Step 7: 3-Phospho-D-glyceroyl phosphate <=> 3-Phospho-D-glycerate. Reaction R01512 (pgk), as in step 3 of module M00002.
Step 8: 3-Phospho-D-glycerate <=> 2-Phospho-D-glycerate. Reaction R01518 (IL0233), as in step 4 of module M00002.
Step 9: 2-Phospho-D-glycerate <=> Phosphoenolpyruvate. Reaction R00658 (IL0772), as in step 5 of module M00002.
Step 10: Phosphoenolpyruvate => Pyruvate. Reaction R00200 (pykA), as in step 6 of module M00002.

## Further reactions
  Acetyl-CoA => Malonyl-CoA. ATP + Acetyl-CoA + HCO3- <=> ADP + Orthophosphate + Malonyl-CoA (R00742, EC 6.4.1.2). Catalysed by acetyl-CoA carboxylase, biotin carboxylase subunit: accC (IL2286); acetyl-CoA carboxylase carboxyl transferase subunit alpha: accA (IL1688); acetyl-CoA carboxylase carboxyl transferase subunit beta: accD (IL1016); acetyl-CoA carboxylase biotin carboxyl carrier protein: accB (IL2285).
  3-Hydroxypropionyl-CoA => Propenoyl-CoA. 3-Hydroxypropionyl-CoA <=> Propenoyl-CoA + H2O (R03045, EC 4.2.1.17). Catalysed by 3-hydroxyacyl-CoA dehydrogenase / enoyl-CoA hydratase / 3-hydroxybutyryl-CoA epimerase: IL0993; 3-hydroxyacyl-CoA dehydrogenase / enoyl-CoA hydratase / 3-hydroxybutyryl-CoA epimerase / enoyl-CoA isomerase: fadB (IL0011).
  Crotonoyl-CoA <=> (S)-3-Hydroxybutanoyl-CoA. (S)-3-Hydroxybutanoyl-CoA <=> Crotonoyl-CoA + H2O (R03026, EC 4.2.1.17). Catalysed by 3-hydroxyacyl-CoA dehydrogenase / enoyl-CoA hydratase / 3-hydroxybutyryl-CoA epimerase: IL0993; 3-hydroxyacyl-CoA dehydrogenase / enoyl-CoA hydratase / 3-hydroxybutyryl-CoA epimerase / enoyl-CoA isomerase: fadB.
  (S)-3-Hydroxybutanoyl-CoA <=> Acetoacetyl-CoA. (S)-3-Hydroxybutanoyl-CoA + NAD+ <=> Acetoacetyl-CoA + NADH + H+ (R01975, EC 1.1.1.35). Catalysed by 3-hydroxyacyl-CoA dehydrogenase / enoyl-CoA hydratase / 3-hydroxybutyryl-CoA epimerase: IL0993; 3-hydroxyacyl-CoA dehydrogenase / enoyl-CoA hydratase / 3-hydroxybutyryl-CoA epimerase / enoyl-CoA isomerase: fadB.
  Acetoacetyl-CoA <=> Acetyl-CoA. 2 Acetyl-CoA <=> CoA + Acetoacetyl-CoA (R00238, EC 2.3.1.9). Catalysed by acetyl-CoA C-acetyltransferase: IL0872.
  Pyruvate => Phosphoenolpyruvate. ATP + Pyruvate + H2O <=> AMP + Phosphoenolpyruvate + Orthophosphate (R00199, EC 2.7.9.2). Catalysed by pyruvate, water dikinase: ppsA (IL1316).
  Hydrogen peroxide => Oxygen. 2 Hydrogen peroxide <=> Oxygen + 2 H2O (R00009, EC 1.11.1.6). Catalysed by catalase: katE (IL2052).
  Glycine => L-Serine. 5,10-Methylenetetrahydrofolate + Glycine + H2O <=> Tetrahydrofolate + L-Serine (R00945, EC 2.1.2.1). Catalysed by glycine hydroxymethyltransferase: glyA (IL1872).
  Hydroxypyruvate => D-Glycerate. D-Glycerate + NAD+ <=> Hydroxypyruvate + NADH + H+ (R01388, EC 1.1.1.29). Catalysed by glycerate dehydrogenase: IL1569.
  (S)-Malate <=> Pyruvate. (S)-Malate + NAD+ <=> Pyruvate + CO2 + NADH + H+ (R00214, EC 1.1.1.38). Catalysed by malate dehydrogenase (oxaloacetate-decarboxylating): sfcA (IL0598).
  Acetate => Acetyl-CoA. ATP + Acetate + CoA <=> AMP + Diphosphate + Acetyl-CoA (R00235, EC 6.2.1.1). Catalysed by acetyl-CoA synthetase: acs (IL2007).
  10-Formyltetrahydrofolate => 5,10-Methenyltetrahydrofolate. 5,10-Methenyltetrahydrofolate + H2O <=> 10-Formyltetrahydrofolate + H+ (R01655, EC 3.5.4.9). Catalysed by methylenetetrahydrofolate dehydrogenase (NADP+) / methenyltetrahydrofolate cyclohydrolase: folD (IL1008).
  5,10-Methenyltetrahydrofolate => 5,10-Methylenetetrahydrofolate. 5,10-Methylenetetrahydrofolate + NADP+ <=> 5,10-Methenyltetrahydrofolate + NADPH (R01220, EC 1.5.1.5). Catalysed by methylenetetrahydrofolate dehydrogenase (NADP+) / methenyltetrahydrofolate cyclohydrolase: folD.
  3-Oxopropanoate => Acetyl-CoA. 3-Oxopropanoate + CoA + NAD+ <=> Acetyl-CoA + CO2 + NADH + H+ (R00705, EC 1.2.1.18, 1.2.1.27). Catalysed by malonate-semialdehyde dehydrogenase (acetylating) / methylmalonate-semialdehyde dehydrogenase: mmsA (IL0870).
  3-Oxopropanoate => Acetyl-CoA. 3-Oxopropanoate + CoA + NADP+ <=> Acetyl-CoA + CO2 + NADPH + H+ (R00706, EC 1.2.1.18). Catalysed by malonate-semialdehyde dehydrogenase (acetylating) / methylmalonate-semialdehyde dehydrogenase: mmsA.
  Oxaloacetate => Phosphoenolpyruvate. ATP + Oxaloacetate <=> ADP + Phosphoenolpyruvate + CO2 (R00341, EC 4.1.1.49). Catalysed by phosphoenolpyruvate carboxykinase (ATP): pckA (IL0273).
  (S)-Malate <=> Pyruvate + CO2. (S)-Malate + NADP+ <=> Pyruvate + CO2 + NADPH + H+ (R00216, EC 1.1.1.40). Catalysed by malate dehydrogenase (oxaloacetate-decarboxylating)(NADP+): IL2463.
  D-Ribose 5-phosphate <=> 5-Phospho-alpha-D-ribose 1-diphosphate. ATP + D-Ribose 5-phosphate <=> AMP + 5-Phospho-alpha-D-ribose 1-diphosphate (R01049, EC 2.7.6.1). Catalysed by ribose-phosphate pyrophosphokinase: prsA (IL0929).
  Pyruvate => Acetyl-CoA. Pyruvate + CoA + NAD+ <=> Acetyl-CoA + CO2 + NADH + H+ (R00209, EC 1.2.1.104). Catalysed by pyruvate dehydrogenase E1 component: aceE (IL0458); dihydrolipoyl dehydrogenase: lpd; pyruvate dehydrogenase E2 component (dihydrolipoyllysine-residue acetyltransferase): aceF (IL0459).
  Crotonoyl-CoA => Butanoyl-CoA. Butanoyl-CoA + NAD+ <=> Crotonoyl-CoA + NADH + H+ (R01171, EC 1.3.1.44). Catalysed by enoyl-[acyl-carrier protein] reductase / trans-2-enoyl-CoA reductase (NAD+): IL1051.
  2-Oxoglutarate => Succinyl-CoA. 2-Oxoglutarate + CoA + NAD+ <=> Succinyl-CoA + CO2 + NADH + H+ (R08549, EC 1.2.1.105). Catalysed by 2-oxoglutarate dehydrogenase E1 component: sucA; dihydrolipoyl dehydrogenase: lpd; 2-oxoglutarate dehydrogenase E2 component (dihydrolipoamide succinyltransferase): sucB.
  alpha-D-Glucose 6-phosphate <=> beta-D-Fructose 6-phosphate (R02740, EC 5.3.1.9). Catalysed by glucose-6-phosphate isomerase: pgi.
  L-Serine => Ammonia + Pyruvate. L-Serine <=> Pyruvate + Ammonia (R00220, EC 4.3.1.17, 4.3.1.19). Catalysed by L-serine dehydratase: sdaA (IL1708); threonine dehydratase: tdcB (IL0222).
  Formaldehyde => Formate. S-Formylglutathione + H2O <=> Formate + Glutathione (R00527, EC 3.1.2.12). Catalysed by S-formylglutathione hydrolase: IL1774.
  Formaldehyde => Formate. S-(Hydroxymethyl)glutathione + NAD+ <=> S-Formylglutathione + NADH + H+ (R06983, EC 1.1.1.284). Catalysed by S-(hydroxymethyl)glutathione dehydrogenase / alcohol dehydrogenase: adhC (IL1773).

## Modules complete in this genome
  Serine biosynthesis, glycerate-3P => serine (M00020)
  Cysteine biosynthesis, serine => cysteine (M00021)
  Citrate cycle, first carbon oxidation, oxaloacetate => 2-oxoglutarate (M00010)
  Citrate cycle, second carbon oxidation, 2-oxoglutarate => oxaloacetate (M00011)
  Glyoxylate cycle (M00012)
  Glycolysis, core module involving three-carbon compounds (M00002)
  PRPP biosynthesis, ribose-5P => PRPP (M00005)
  Citrate cycle (TCA cycle, Krebs cycle) (M00009)
  Glycine cleavage system (M00621)
  Pyruvate oxidation, pyruvate => acetyl-CoA (M00307)
  Methylcitrate cycle (M00982)
